iCTH775 (maranasgroup/iCTH669): Peptidoglycan Metabolism
Organism: an organism or community that the file does not name
4 reactions and 2 genes.
The model file names no subsystems; reactions are grouped by the subsystem or pathway that their identifiers have in BiGG, VMH, KEGG or MetaCyc, so a group may be only a fragment of its pathway.

1. UDP-N-acetylglucosamine-N-acetylmuramyl-(pentapeptide)pyrophosphoryl-undecaprenol N-acetylglucosamine transferase, EC 2.4.1.227
   MurAcoyl L Ala D gamma Glu L Lys D Ala D Ala diphospho undecaprenol c + UDP N acetylglucosamine c => Undecaprenyl diphospho N acetylmuramoyl N acetylglucosamine L alanyl gamma D glutamyl L lysyl D alanyl D alanine c + UDP_c  (cytosol)
   Genes: CLO1313_RS06310_CDS_1 [CLO1313_RS06310]

2. Glutamine synthetase (uaaGgla), EC 6.3.5.-
   ATP_c + NH3_c + Undecaprenyl diphospho N acetylmuramoyl N acetylglucosamine L alanyl gamma D glutamyl L lysyl D alanyl D alanine c => ADP_c + H plus c + Phosphate_c + Undecaprenyl diphospho N acetylmuramoyl N acetylglucosamine L alanyl D isoglutaminyl L lysyl D alanyl D alanine c  (cytosol)

3. UDP-N-acetylmuramoyl-L-alanyl-D-glutamyl-L-lysine synthetase (gamma-glutamate), EC 6.3.2.7
   ATP_c + L Lysine c + UDP N acetylmuramoyl L alanyl D glutamate c => ADP_c + H plus c + Phosphate_c + UDP N acetylmuramoyl L alanyl gamma D glutamyl L lysine c  (cytosol)

4. UDP-N-acetylmuramoyl-L-alanyl-D-glutamyl-L-lysyl-D-alanyl-D-alanine synthetase (gamma-glutamate), EC 6.3.2.10
   ATP_c + Ala Ala c + UDP N acetylmuramoyl L alanyl gamma D glutamyl L lysine c => ADP_c + H plus c + Phosphate_c + UDPMurAcoyl L Ala D gamma Glu L Lys D Ala D Ala c  (cytosol)
   Genes: CLO1313_RS06295_CDS_1 [CLO1313_RS06295]